One subsystem of 868 (emmaatlls/git_repository_emma), a genome-scale metabolic model of an organism or community that the file does not name: 5 reactions and 5 genes.
The model file names no subsystems; reactions are grouped by the subsystem or pathway that their identifiers have in BiGG, VMH, KEGG or MetaCyc, so a group may be only a fragment of its pathway.

- 5,6-dihydrouracil + H2O -> N-Carbamoyl-beta-alanine + H+ in the cytosol. Dihydropyrimidinase (5,6-dihydrouracil) (EC 3.5.2.2), encoded by NCJNGA_02821. Rhea 16121, 16122; KEGG R02269; MetaNetX MNXR97432.
- N-Carbamoyl-beta-alanine + H2O + 2 H+ -> Beta-Alanine + CO2 + Ammonium in the cytosol. B-ureidopropionase (EC 3.5.1.6), encoded by NCJNGA_02820. Rhea 11184, 11185; KEGG R00905; MetaNetX MNXR96347.
- 5,6-Dihydrothymine + H2O -> 3-Ureidoisobutyrate + H+ in the cytosol. Dihydropyrimidinase (dihydrothymine) (EC 3.5.2.2), encoded by NCJNGA_00826 or NCJNGA_02821. Rhea 37335, 37336; MetaNetX MNXR97433.
- 5,6-dihydrouracil + Nicotinamide adenine dinucleotide phosphate <-> H+ + Nicotinamide adenine dinucleotide phosphate - reduced + Uracil in the cytosol. Dihydrouracil dehydrogenase (NADP) (EC 1.3.1.2), encoded by NCJNGA_02823 and NCJNGA_02824. Rhea 18093, 18094; KEGG R00978; MetaNetX MNXR97814.
- 5,6-Dihydrothymine + Nicotinamide adenine dinucleotide phosphate <-> H+ + Nicotinamide adenine dinucleotide phosphate - reduced + Thymine in the cytosol. Dihydrothymin dehydrogenase (NADP) (EC 1.3.1.2), encoded by NCJNGA_02823 and NCJNGA_02824. MetaNetX MNXR97815.

Subsystem: Pyrimidine catabolism